One subsystem of AGORA2 Streptococcus agalactiae CCUG 25532, a genome-scale metabolic model of Streptococcus agalactiae CCUG 25532, version 2.01: 5 reactions and 7 genes.

reaction | equation | compartment | EC | gene rule | PMID
Alanyl Aminopeptidase (Cys-Gly) | L-cysteinylglycine + H2O -> L-cysteine + Glycine | cytosol | 3.4.11.1, 3.4.11.2, 3.4.11.23, 3.4.13.-, 3.4.13.18 | (SAG0053_RS111945 or WP_000631564.1) or SAG0053_RS115755 or SAG0053_RS120605 | -
Gamma-Glutamylcysteine Synthetase | ATP + L-cysteine + L-glutamate -> ADP + gamma-L-Glutamyl-L-cysteine + H+ + phosphate | cytosol | 6.3.2.2 | SAG0053_RS113775 | -
Glutathione Synthetase | ATP + gamma-L-Glutamyl-L-cysteine + Glycine -> ADP + Reduced glutathione + H+ + phosphate | cytosol | 6.3.2.3 | SAG0053_RS113775 | -
glutathione disulfide reductase | 2 Reduced glutathione + NADP+ <-> Oxidized glutathione + H+ + NADPH | cytosol | 1.8.1.7 | SAG0053_RS115130 | -
trypanothione:hydroperoxide oxidoreductase | N1,N8-Bis(glutathionyl)spermidine + Hydroperoxide <-> H2O + ROH + Trypanothione disulfide | cytosol | - | ahpC [WP_000060538.1] | -

Subsystem: Glutathione metabolism